One subsystem of AGORA2 Escherichia coli KTE36, a genome-scale metabolic model of Escherichia coli KTE36, version 2.01: 15 reactions and 22 genes.

- 5-amino-1-(5-phospho-D-ribosyl)imidazole + H2O -> 4-Amino-5-hydroxymethyl-2-methylpyrimidine + glycolaldehyde + 0.5 O2 + phosphate in the cytosol. 4-amino-5-hydroxymethyl-2-methylpyrimidine synthetase, encoded by WG3_RS17995. MetaNetX MNXR80464.
- 4-Amino-5-hydroxymethyl-2-methylpyrimidine + ATP -> 4-Amino-2-methyl-5-phosphomethylpyrimidine + ADP + H+ in the cytosol. hydroxymethylpyrimidine kinase (ATP) (EC 2.7.1.49), encoded by WG3_RS05590. MetaNetX MNXR2985.
- 4-Amino-2-methyl-5-phosphomethylpyrimidine + ATP -> 2-Methyl-4-amino-5-hydroxymethylpyrimidine diphosphate + ADP in the cytosol. phosphomethylpyrimidine kinase (EC 2.7.4.7), encoded by 1169353.3.2908_18.peg. MetaNetX MNXR69768.
- 2-Methyl-4-amino-5-hydroxymethylpyrimidine diphosphate + 4-Methyl-5-(2-phosphoethyl)-thiazole + H+ -> Diphosphate + Thiamin monophosphate in the cytosol. thiamine-phosphate diphosphorylase (EC 2.5.1.3), encoded by WG3_RS18000. MetaNetX MNXR55960.
- H2O + Thiamin monophosphate -> phosphate + Thiamin in the cytosol. Thiamin Phosphatase (EC 3.1.3.1, 3.1.3.100, 3.1.3.2), encoded by WP_001298457.1. KEGG R02135; MetaNetX MNXR104823.
- ATP + Thiamin -> ADP + H+ + Thiamin monophosphate in the cytosol. thiamine kinase (EC 2.7.1.89), encoded by WG3_RS10960 or WP_001116574.1.
- ATP + Thiamin monophosphate -> ADP + Thiamine diphosphate in the cytosol. thiamine-phosphate kinase (EC 2.7.4.16), encoded by WP_000742096.1 or WG3_RS15790.
- 2-Methyl-4-amino-5-hydroxymethylpyrimidine diphosphate + 4-Methyl-5-[2-(phosphonooxy)ethyl]-1,3-thiazole-2-carboxylate + 2 H+ <-> CO2 + Diphosphate + Thiamin monophosphate in the cytosol. Thiamine-phosphate diphosphorylase, encoded by 1169353.3.5040_5.peg.
- H2O + Thiamin -> 4-Amino-5-hydroxymethyl-2-methylpyrimidine + 4-Methyl-5-(2-hydroxyethyl)-thiazole + H+ in the cytosol. thiaminase (EC 3.5.99.2), encoded by WP_001237072.1 or WG3_RS14525. MetaNetX MNXR5106.
- 4-Methyl-5-(2-hydroxyethyl)-thiazole + ATP -> 4-Methyl-5-(2-phosphoethyl)-thiazole + ADP + H+ in the cytosol. hydroxyethylthiazole kinase (EC 2.7.1.50), encoded by WP_001195576.1 or WG3_RS05585. MetaNetX MNXR2946.
- 5-amino-1-(5-phospho-D-ribosyl)imidazole + H2O + NAD+ -> 4-Amino-2-methyl-5-phosphomethylpyrimidine + 2 Formate + 3 H+ + NADH in the cytosol. 4-amino-2-methyl-5-phosphomethylpyrimidine synthetase, no gene assigned. MetaNetX MNXR68362.
- 5-amino-1-(5-phospho-D-ribosyl)imidazole + S-Adenosyl-L-methionine -> 4-Amino-2-methyl-5-phosphomethylpyrimidine + carbon monoxide + 5-Deoxyadenosine + Formate + 2 H+ + L-methionine in the cytosol. 4-amino-2-methyl-5-phosphomethylpyrimidine synthetase, encoded by 1169353.3.5041_16.peg.
- Adenylyl-[ThiS protein] + S-sulfanylcysteine-[IscS protein] + NADPH <-> AMP + HS-[IscS protein] + NADP+ + Thiocarboxy-[ThiS protein] in the cytosol. tRNA uracil 4-sulfurtransferase, encoded by 1169353.3.735_21.peg.
- 1-deoxy-D-xylulose 5-phosphate + Iminoglycine + Thiocarboxy-[ThiS protein] <-> 2-[(2R,5Z)-2-Carboxy-4-methylthiazol-5(2H)-ylidene]ethyl phosphate + 2 H2O + H+ + [ThiS protein] in the cytosol. Thiazole synthase, encoded by 1169353.3.5037.peg.
- ATP + L-cysteine + 1-deoxy-D-xylulose 5-phosphate + L-tyrosine -> 4-Hydroxy-benzyl alcohol + 4-Methyl-5-(2-phosphoethyl)-thiazole + L-alanine + AMP + CO2 + H2O + H+ + Diphosphate in the cytosol. thiazole phosphate synthesis, encoded by WG3_RS18005 and unknown gene and WP_000144556.1 and (WP_001166230.1 or WG3_RS18010) and unknown gene and WG3_RS18015. MetaNetX MNXR69971.

Subsystem: Thiamine metabolism